Benzoate degradation in Bacillus cereus BAG4X2 1
Subsystem of AGORA2 Bacillus cereus BAG4X2 1, a genome-scale metabolic model of Bacillus cereus BAG4X2 1, version 2.01. It holds 3 reactions and 4 genes.

1. 4-oxalocrotonate tautomerase, EC 5.3.2.6
   2-Hydroxymuconate <-> 4-Oxalocrotonate  (cytosol)
   Genes: IEA_RS01315 or WP_001147170.1

2. 1,2-dihydrodihydroxybenzoate dehydrogenase, EC 1.3.1.25
   cis-1,2-dihydroxycyclohexa-3,5-diene-1-carboxylate + Nicotinamide adenine dinucleotide -> Catechol + Carbon dioxide + proton + Nicotinamide adenine dinucleotide - reduced  (cytosol)
   Genes: WP_000991101.1

3. 4-carboxymuconolactone decarboxylase, EC 4.1.1.44
   2-Carboxy-2,5-dihydro-5-oxofuran-2-acetate + proton -> 5-Oxo-4,5-dihydrofuran-2-acetate + Carbon dioxide  (cytosol)
   Genes: WP_000536706.1